Cardiolipin Biosynthesis CL(a-13:0/a-17:0/19:0/i-22:0) (SMP0418650)

Organism: Mus musculus
Category: Metabolite Pathway / Metabolic

Reactions among these elements
1. Dihydroxyacetone phosphate + NADH => Glycerol 3-phosphate + NAD; enzyme: Glycerol-3-phosphate dehydrogenase [NAD(+)], cytoplasmic (Gpd1)
2. Anteisotridecanoyl-CoA + Glycerol 3-phosphate => Coenzyme A + LysoPA(a-13:0/0:0); enzyme: Glycerol-3-phosphate acyltransferase
3. LysoPA(a-13:0/0:0) + Anteisoheptadecanoyl-CoA => PA(a-13:0/a-17:0) + Coenzyme A; enzyme: 1-Acyl-sn-glycerol-3-phosphate acyltransferase epsilon
4. Cytidine triphosphate + PA(a-13:0/a-17:0) => Pyrophosphate + CDP-DG(a-13:0/a-17:0); enzyme: Phosphatidate cytidylyltransferase 2
5. CDP-DG(a-13:0/a-17:0) + Glycerol 3-phosphate => PGP(a-13:0/a-17:0) + Cytidine monophosphate; enzyme: CDP-diacylglycerol--glycerol-3-phosphate 3-phosphatidyltransferase, mitochondrial

Proteins
Glycerol-3-phosphate dehydrogenase [NAD(+)], cytoplasmic (Gpd1, P13707); Glycerol-3-phosphate dehydrogenase [NAD(+)], cytoplasmic (Gpd1, Q5DTS5); 1-Acyl-sn-glycerol-3-phosphate acyltransferase epsilon (Agpat5, Q9D1E8); 1-acyl-sn-glycerol-3-phosphate acyltransferase epsilon (Agpat5, Q8CGN6); Phosphatidate cytidylyltransferase 2 (Cds2, Q99L43); Phosphatidate cytidylyltransferase 2 (Cds2, Q6NSU1); CDP-diacylglycerol--glycerol-3-phosphate 3-phosphatidyltransferase, mitochondrial (Pgs1, Q8BHF7); CDP-diacylglycerol--glycerol-3-phosphate 3-phosphatidyltransferase, mitochondrial (Pgs1, Q8R4R7); Phosphatidylglycerophosphatase and protein-tyrosine phosphatase 1 (Ptpmt1, Q66GT5); Phosphatidylglycerophosphatase and protein-tyrosine phosphatase 1 (Ptpmt1, Q9D622); Glycerol-3-phosphate acyltransferase; Cardiolipin synthase

Genes in the diagram
Gpam, Crls1

Metabolites
Anteisoheptadecanoyl-CoA; Anteisotridecanoyl-CoA; CDP-DG(a-13:0/a-17:0); Coenzyme A; Cytidine monophosphate; Cytidine triphosphate; Dihydroxyacetone phosphate; Glycerol 3-phosphate; Hydrogen Ion; LysoPA(a-13:0/0:0); NAD; NADH; PA(a-13:0/a-17:0); PG(16:0/16:0); PGP(a-13:0/a-17:0); Phosphate; Pyrophosphate; Water

Summary
Cardiolipin (CL) is an important component of the inner mitochondrial membrane where it constitutes about 20% of the total lipid composition. It is essential for the optimal function of numerous enzymes that are involved in mitochondrial energy metabolism (Wikipedia). Cardiolipin biosynthesis occurs mainly in the mitochondria, but there also exists an alternative synthesis route for CDP-diacylglycerol that takes place in the endoplasmic reticulum. This second route may supplement this pathway. All membrane-localized enzymes are coloured dark green in the image. First, dihydroxyacetone phosphate (or glycerone phosphate) from glycolysis is used by the cytosolic enzyme glycerol-3-phosphate dehydrogenase [NAD(+)] to synthesize sn-glycerol 3-phosphate. Second, the mitochondrial outer membrane enzyme glycerol-3-phosphate acyltransferase esterifies an acyl-group to the sn-1 position of sn-glycerol 3-phosphate to form 1-acyl-sn-glycerol 3-phosphate (lysophosphatidic acid or LPA). Third, the enzyme 1-acyl-sn-glycerol-3-phosphate acyltransferase converts LPA into phosphatidic acid (PA or 1,2-diacyl-sn-glycerol 3-phosphate) by esterifying an acyl-group to the sn-2 position of the glycerol backbone. PA is then transferred to the inner mitochondrial membrane to continue cardiolipin synthesis. Fourth, magnesium-dependent phosphatidate cytidylyltransferase catalyzes the conversion of PA into CDP-diacylglycerol. Fifth, CDP-diacylglycerol--glycerol-3-phosphate 3-phosphatidyltransferase synthesizes phosphatidylglycerophosphate (PGP). Sixth, phosphatidylglycerophosphatase and protein-tyrosine phosphatase dephosphorylates PGP to form phosphatidylglycerol (PG). Last, cardiolipin synthase catalyzes the synthesis of cardiolipin by transferring a phosphatidyl group from a second CDP-diacylglycerol to PG. It requires a divalent metal cation cofactor.

References
PMID 3027100, PMID 3755721, PMID 3015943, PMID 1721057, PMID 16682971, PMID 16141072